Pathway: Pentose and glucuronate interconversions - Candidatus Kinetoplastidibacterium crithidiae (ex Angomonas deanei ATCC 30255)
KEGG pathway kci00040
Organism: Candidatus Kinetoplastidibacterium crithidiae (ex Angomonas deanei ATCC 30255) (Prokaryotes > Bacteria > Betaproteobacteria > Kinetoplastidibacterium)
Genes are placed on KEGG's reference pathway by orthology. The organism may not use every step.
Class: Metabolism > Carbohydrate metabolism

Reactions
  D-Glucose 1-phosphate => UDP-glucose. UTP + D-Glucose 1-phosphate <=> Diphosphate + UDP-glucose (R00289, EC 2.7.7.9). Catalysed by UTP--glucose-1-phosphate uridylyltransferase: galU (CKCE_0076).
  D-Ribulose 5-phosphate <=> D-Xylulose 5-phosphate (R01529, EC 5.1.3.1). Catalysed by ribulose-phosphate 3-epimerase: CKCE_0652.
